Vitamin A Metabolism in an organism or community that the file does not name
Subsystem of ReconX (opencobra/cobratoolbox), a genome-scale metabolic model of an organism or community that the file does not name. It holds 35 reactions and 19 genes.

reaction | equation | compartment | EC | gene rule | PMID
BCDO: Beta-Carotene dioxygenase | dioxygen + beta-carotene -> 2 All-trans-Retinal | cytosol | 1.14.99.36 | '53630.1' | 10799297, 11401432, 1503811
RADH: Retinal dehydrogenase | H2O + NAD+ + All-trans-Retinal <-> 2 H+ + NADH + all-trans-retinoate | cytosol | 1.2.1.36 | '' | 1503811
ORETNF: 4-oxo-retinoic acid formation (oxidation) | dioxygen + 2 all-trans-retinoate -> 2 4-oxo-retinoic acid | cytosol | - | '' | 1503811
RAI4: 13-cis-4-oxo-retinoic acid isomerase | 4-oxo-retinoic acid <-> 13-cis-oxo-retinoic acid | cytosol | - | '' | 1503811
RADH2: Retinal dehydrogenase (NADPH) | H2O + NADP+ + All-trans-Retinal <-> 2 H+ + NADPH + all-trans-retinoate | cytosol | - | '' | 1503811
RAHY: Retinoic acid hydroxylation (P450) | dioxygen + H+ + NADPH + all-trans-retinoate -> H2O + NADP+ + 4 hydroxy retinoic acid | cytosol | 1.14.14.1 | '' | 1503811
RAI3: 13-cis-retinoic acid isomerase | all-trans-retinoate <-> 13-cis-retinoate | cytosol | - | '(2944.1) or (2944.2)' | 1503811, 9677409, 9806904
ORETNF2: 13-cis-4-oxo-retinoic acid formation (oxidation) | dioxygen + 2 13-cis-retinoate -> 2 13-cis-oxo-retinoic acid | cytosol | - | '' | 1503811
RADH3: Retinal dehydrogenase | H2O + NAD+ + 13-cis-retinal <-> 2 H+ + NADH + 13-cis-retinoate | cytosol | - | '' | 11606944
RADH4: Retinal dehydrogenase (NADPH) | H2O + NADP+ + 13-cis-retinal <-> 2 H+ + NADPH + 13-cis-retinoate | cytosol | - | '' | 11606944
RETNCOA: Retinoyl CoA formation | ATP(4-) + CoA + all-trans-retinoate -> AMP + diphosphate(3-) + retinoyl CoA | cytosol | - | '' | 1503811
RAI1: Retinal isomerase (11-cis) | All-trans-Retinal <-> 11-cis-retinal | cytosol | 5.2.1.3 | '' | 1503811
RDH3: Retinol dehydrogenase (11-cis,NADH) | NAD+ + 11-cis-retinol <-> H+ + NADH + 11-cis-retinal | cytosol | 1.1.1.105 | '5959.1' | 12226107, 1503811, 7836368
RDH3a: Retinol dehydrogenase (11-cis,NADPH) | NADP+ + 11-cis-retinol <-> H+ + NADPH + 11-cis-retinal | cytosol | 1.1.1.105 | '(112724.1) or (145226.1) or (51109.1) or (57665.1) or (195814.1)' | 12226107, 12372410, 1503811, 15258582, 15322982
RAI2: Retinal isomerase (9-cis) | All-trans-Retinal <-> all-trans-retinal | cytosol | 5.2.1.3 | '' | 1503811
RDH2: Retinol dehydrogenase (9-cis,NADH) | NAD+ + 9-cis-retinol <-> H+ + NADH + all-trans-retinal | cytosol | 1.1.1.105 | '5959.1' | 12226107, 1503811, 7836368, 9115228
RDH2a: Retinol dehydrogenase (9-cis,NADPH) | NADP+ + 9-cis-retinol <-> H+ + NADPH + all-trans-retinal | cytosol | 1.1.1.105 | '(195814.1) or (112724.1) or (145226.1) or (51109.1) or (57665.1) or (50700.1)' | 12226107, 12372410, 12435598, 1503811, 15258582, 15322982
RDH1: Retinol dehydrogenase (all-trans) | NAD+ + All-trans-Retinol <-> H+ + NADH + All-trans-Retinal | cytosol | 1.1.1.105 | '(5959.1) or (8608.1)' | 10329026, 12226107, 12534290, 1503811
RDH1a: Retinol dehydrogenase (all-trans,NADPH) | NADP+ + All-trans-Retinol <-> H+ + NADPH + All-trans-Retinal | cytosol | 1.1.1.105 | '(157506.1) or (112724.1) or (145226.1) or (51109.1) or (195814.1) or (57665.1) or (50700.1)' | 12226107, 12372410, 12407145, 1503811, 15258582, 15322982
RETH1e: Retinyl ester hydrolase (9-cis), extracellular | H2O + fatty acid 9-cis-retinol -> H+ + 9-cis-retinol + R total 2 position | extracellular space | - | '' | 1503811
RETH2e: Retinyl ester hydrolase (11-cis), extracellular | H2O + fatty acid 11-cis-retinol -> H+ + 11-cis-retinol + R total 2 position | extracellular space | - | '' | 1503811
RETHe: Retinyl ester hydrolase, extracellular | H2O + fatty acid retinol -> H+ + All-trans-Retinol + R total 2 position | extracellular space | - | '' | 1503811
UGT1A5r: UDP-glucuronosyltransferase 1-10 precursor, microsomal | all-trans-retinoate + UDP-D-glucuronate -> UDP + retinoyl glucuronide | endoplasmic reticulum | 2.4.1.17 | '(54575.1) or (54576.1)' | 15117964, 9295054
UGT1A5r2: UDP-glucuronosyltransferase 1-10 precursor, microsomal (13-cis) | 13-cis-retinoate + UDP-D-glucuronate -> UDP + 13-cis-retinoyl glucuronide | endoplasmic reticulum | 2.4.1.17 | '(54576.1) or (54575.1)' | 14704335, 1503811
LRAT: Lecithin retinol acyltransferase | Phosphatidylcholine + All-trans-Retinol -> lysophosphatidylcholine + fatty acid retinol | cytosol | - | '9227.1' | 14596594, 1503811, 15474300
RETH: Retinyl ester hydrolase | H2O + fatty acid retinol -> H+ + R total 2 position + All-trans-Retinol | cytosol | - | '8228.1' | 1503811, 15955102
RETFA: Retinol acyltransferase | R total 2 coenzyme A + All-trans-Retinol -> CoA + fatty acid retinol | cytosol | 2.3.1.76 | '' | 1503811
RETI1: Retinol isomerase (11-cis) | All-trans-Retinol <-> 11-cis-retinol | cytosol | 5.2.1.7 | '' | 1503811
LRAT1: Lecithin retinol acyltransferase (11-cis) | Phosphatidylcholine + 11-cis-retinol -> lysophosphatidylcholine + fatty acid 11-cis-retinol | cytosol | - | '' | 1503811
RETH2: Retinyl ester hydrolase (11-cis) | H2O + fatty acid 11-cis-retinol -> H+ + R total 2 position + 11-cis-retinol | cytosol | - | '' | 1503811
RETI2: Retinol isomerase (9-cis) | All-trans-Retinol <-> 9-cis-retinol | cytosol | 5.2.1.7 | '' | 1503811
LRAT2: Lecithin retinol acyltransferase (9-cis) | Phosphatidylcholine + 9-cis-retinol -> lysophosphatidylcholine + fatty acid 9-cis-retinol | cytosol | - | '' | 1503811
RETH1: Retinyl ester hydrolase (9-cis) | H2O + fatty acid 9-cis-retinol -> H+ + R total 2 position + 9-cis-retinol | cytosol | - | '' | 1503811
RETI3: Retinol isomerase (13-cis) | All-trans-Retinol <-> 13-cis-retinol | cytosol | 5.2.1.7 | '' | 11606944
RDH4: Retinol dehydrogenase (13-cis,NADH) | NAD+ + 13-cis-retinol <-> H+ + NADH + 13-cis-retinal | cytosol | 1.1.1.105 | '5959.1' | 9115228